One subsystem of lane122s000538_bin.1.p (franciscozorrilla/soil_auxo), a genome-scale metabolic model of an organism or community that the file does not name: 27 reactions and 21 genes.
The model file names no subsystems; reactions are grouped by the subsystem or pathway that their identifiers have in BiGG, VMH, KEGG or MetaCyc, so a group may be only a fragment of its pathway.

1. Cadmium (+2) transport in via permease (no H+)
   Cadmium [periplasm] → Cadmium [cytosol]

2. Chloride transport out via proton antiport (2:1) (periplasm)
   2 Chloride [cytosol] + H+ [periplasm] → 2 Chloride [periplasm] + H+ [cytosol]
   Genes: NODE_2_length_545538_cov_121_087421_394

3. Cuprous Oxidase (Cu+1), EC 1.16.3
   4 Cu+ + 4 H+ + O2 → 4 Copper + 2 H2O  (periplasm)
   Genes: NODE_2_length_545538_cov_121_087421_159

4. Glycosyl transferase
   Enterochelin + UDPglucose → Enterobactin monoglycosylated + H+ + UDP  (cytosol)
   Genes: NODE_4_length_420263_cov_110_435583_422

5. Glycosyl transferase
   Enterobactin monoglycosylated + UDPglucose → H+ + Salmochelin-S4 + UDP  (cytosol)
   Genes: NODE_4_length_420263_cov_110_435583_422

6. FMNH2-dependent monooxygenase, EC 1.14.14.5
   Reduced FMN + Isethionic acid + O2 → FMN C17H19N4O9P + Glycolaldehyde + H2O + H+ + Sulfite  (cytosol)
   Genes: NODE_8_length_285182_cov_130_826969_271

7. FMNH2-dependent monooxygenase (methanesulfonate), EC 1.14.14.34, 1.14.14.5
   Reduced FMN + Methanesulfonate + O2 → Formaldehyde + FMN C17H19N4O9P + H2O + H+ + Sulfite  (cytosol)
   Genes: NODE_8_length_285182_cov_130_826969_271

8. FMNH2-dependent monooxygenase (ethanesulfonate)
   Ethanesulfonate + Reduced FMN + O2 → Acetaldehyde + FMN C17H19N4O9P + H2O + H+ + Sulfite  (cytosol)
   Genes: NODE_8_length_285182_cov_130_826969_271

9. FMNH2-dependent monooxygenase (butanesulfonate), EC 1.14.14.5
   Butanesulfonate + Reduced FMN + O2 → Butanal + FMN C17H19N4O9P + H2O + H+ + Sulfite  (cytosol)
   Genes: NODE_8_length_285182_cov_130_826969_271

10. FMNH2-dependent monooxygenase (sulfoacetate)
   Reduced FMN + O2 + Sulfoacetate → FMN C17H19N4O9P + Glyoxylate + H2O + H+ + Sulfite  (cytosol)
   Genes: NODE_8_length_285182_cov_130_826969_271

11. Iron (II) transport via ABC system (periplasm)
   ATP [cytosol] + Fe2+ [periplasm] + H2O [cytosol] → ADP [cytosol] + Fe2+ [cytosol] + H+ [cytosol] + Phosphate [cytosol]
   Genes: NODE_6_length_367413_cov_147_027620_295

12. Ferroxidase, EC 1.16.3.1
   4 Fe2+ + 4 H+ + O2 → 4 Iron (Fe3+) + 2 H2O  (periplasm)
   Genes: NODE_2_length_545538_cov_121_087421_159

13. Hydrogen sulfide oxidation
   Hydrogen sulfide + 2 O2 → 2 H+ + Sulfate  (cytosol)
   Genes: none (spontaneous)

14. Magnesium (Mg+2) ABC transporter (ubtake, periplasm), EC 3.6.3.2
   ATP [cytosol] + H2O [cytosol] + Magnesium [periplasm] → ADP [cytosol] + H+ [cytosol] + Magnesium [cytosol] + Phosphate [cytosol]
   Genes: NODE_3_length_501519_cov_136_749281_26

15. Manganese Mn2 transport via ABC system periplasm, EC 3.6.3.35
   ATP [cytosol] + H2O [cytosol] + Manganese [periplasm] → ADP [cytosol] + H+ [cytosol] + Manganese [cytosol] + Phosphate [cytosol]
   Genes: NODE_5_length_388654_cov_122_956783_107

16. Molybdate transport via ABC system (periplasm), EC 3.6.3.29
   ATP [cytosol] + H2O [cytosol] + Molybdate [periplasm] → ADP [cytosol] + H+ [cytosol] + Molybdate [cytosol] + Phosphate [cytosol]
   Genes: NODE_2_length_545538_cov_121_087421_211 or NODE_6_length_367413_cov_147_027620_292 or (NODE_6_length_367413_cov_147_027620_292 and NODE_7_length_321939_cov_138_939334_227) or (NODE_7_length_321939_cov_138_939334_224 and NODE_7_length_321939_cov_138_939334_225 and NODE_7_length_321939_cov_138_939334_226 and NODE_7_length_321939_cov_138_939334_227)

17. Nitrious oxide transport (diffusion)
   Nitrous oxide [periplasm] ⇌ Nitrous oxide [cytosol]
   Genes: none (spontaneous)

18. Sodium transport out via proton antiport (cytoplasm to periplasm)
   H+ [periplasm] + Sodium [cytosol] → H+ [cytosol] + Sodium [periplasm]
   Genes: NODE_14_length_147494_cov_164_393510_120 or NODE_9_length_282173_cov_124_103557_44

19. Ammonia reversible transport (periplasm)
   Ammonium [periplasm] ⇌ Ammonium [cytosol]
   Genes: none (spontaneous)

20. Nickel transport via ABC system (uptake, periplasm), EC 3.6.3.24
   ATP [cytosol] + H2O [cytosol] + Nickel [periplasm] → ADP [cytosol] + H+ [cytosol] + Nickel [cytosol] + Phosphate [cytosol]
   Genes: NODE_18_length_73806_cov_142_537577_48 or NODE_3_length_501519_cov_136_749281_26

21. O2 transport via diffusion (periplasm)
   O2 [periplasm] ⇌ O2 [cytosol]
   Genes: none (spontaneous)

22. Salmochelin S4 transport secretion periplasm
   H+ [periplasm] + Salmochelin-S4 [periplasm] → H+ [cytosol] + Salmochelin-S4 [extracellular space]

23. Sulfate transport via ABC system (periplasm), EC 3.6.3.25
   ATP [cytosol] + H2O [cytosol] + Sulfate [periplasm] → ADP [cytosol] + H+ [cytosol] + Phosphate [cytosol] + Sulfate [cytosol]
   Genes: NODE_2_length_545538_cov_121_087421_211 or NODE_6_length_367413_cov_147_027620_292 or (NODE_6_length_367413_cov_147_027620_292 and NODE_7_length_321939_cov_138_939334_227) or (NODE_7_length_321939_cov_138_939334_224 and NODE_7_length_321939_cov_138_939334_225 and NODE_7_length_321939_cov_138_939334_226 and NODE_7_length_321939_cov_138_939334_227)

24. Thiosulfate transport via ABC system (periplasm), EC 3.6.3.25
   ATP [cytosol] + H2O [cytosol] + Thiosulfate [periplasm] → ADP [cytosol] + H+ [cytosol] + Phosphate [cytosol] + Thiosulfate [cytosol]
   Genes: NODE_2_length_545538_cov_121_087421_211 or NODE_6_length_367413_cov_147_027620_292 or (NODE_6_length_367413_cov_147_027620_292 and NODE_7_length_321939_cov_138_939334_227) or (NODE_7_length_321939_cov_138_939334_224 and NODE_7_length_321939_cov_138_939334_225 and NODE_7_length_321939_cov_138_939334_226 and NODE_7_length_321939_cov_138_939334_227)

25. Zinc (Zn+2) transport via ABC system (periplasm), EC 3.6.3.5
   ATP [cytosol] + H2O [cytosol] + Zinc [periplasm] → ADP [cytosol] + H+ [cytosol] + Phosphate [cytosol] + Zinc [cytosol]
   Genes: NODE_10_length_203101_cov_161_760723_97 or NODE_1_length_584898_cov_168_037218_511 or NODE_2_length_545538_cov_121_087421_539 or NODE_30_length_15629_cov_165_333076_10 or NODE_5_length_388654_cov_122_956783_107

26. Potassium transport in via proton symport (periplasm)
   H+ [periplasm] + Potassium [periplasm] → H+ [cytosol] + Potassium [cytosol]
   Genes: NODE_11_length_181857_cov_154_540742_148

27. Potassium transport out via proton antiport (periplasm)
   H+ [periplasm] + Potassium [cytosol] → H+ [cytosol] + Potassium [periplasm]
   Genes: NODE_14_length_147494_cov_164_393510_120 or NODE_9_length_282173_cov_124_103557_44

Subsystem: Inorganic Ion Transport and Metabolism